One subsystem of Lactobacillus taiwanensis strain 609u (Tjmoutinho/Lactobacillus), a genome-scale metabolic model of Lactobacillus taiwanensis: 3 reactions and 1 gene.
The model file names no subsystems; reactions are grouped by the subsystem or pathway that their identifiers have in BiGG, VMH, KEGG or MetaCyc, so a group may be only a fragment of its pathway.

1. acetyl-CoA:propanoyl-CoA 2-C-acetyltransferase, EC 2.3.1.16, 2.3.1.9
   Acetyl-CoA + Propionyl-CoA ⇌ CoA + 2-Methylacetoacetyl-CoA  (cytosol)
   Genes: 508451_._3_._peg_._191

2. L-leucine:NAD+ oxidoreductase(deaminating), EC 1.4.1.9
   H2O + NAD + L-Leucine → NADH + NH3 + H+ + 4MOP  (cytosol)

3. L-Leucine:2-oxoglutarate aminotransferase, EC 2.6.1.42, 2.6.1.6, 2.6.1.67
   2-Oxoglutarate + L-Leucine → L-Glutamate + 4MOP  (cytosol)

Subsystem: Valine, leucine and isoleucine degradation